Reactions with no subsystem in an organism or community that the file does not name (part 14 of 14)
Subsystem of gmx (ericamanga/SoybeanSeedModel), a genome-scale metabolic model of an organism or community that the file does not name. It holds 2619 reactions and 6079 genes.

2471. THIOREDOXIN-REDUCT-NADPH-RXN
   H+ + NADPH + an oxidized thioredoxin → NADP + a reduced thioredoxin  (mitochondrion)
   Genes: GLYMA.15G168700 or GLYMA.01G119900 or GLYMA.18G285200 or GLYMA.10G021200 or GLYMA.16G052800 or GLYMA.16G072400 or GLYMA.10G021000 or GLYMA.13G216300 or GLYMA.02G153100 or GLYMA.15G096700 or GLYMA.13G234500 or GLYMA.19G096600 or GLYMA.05G142700 or GLYMA.02G153000 or GLYMA.01G170900 or GLYMA.02G096300 or GLYMA.03G210400 or GLYMA.06G269000 or GLYMA.10G021100 or GLYMA.18G240400 or GLYMA.03G210100 or GLYMA.10G021300 or GLYMA.07G250600 or GLYMA.06G287000 or GLYMA.19G207600 or GLYMA.19G207700 or GLYMA.15G194800 or GLYMA.09G062300 or GLYMA.07G250500 or GLYMA.02G153200 or GLYMA.13G216200 or GLYMA.10G020900 or GLYMA.15G096600 or GLYMA.15G078600 or GLYMA.13G128900 or GLYMA.09G252200 or GLYMA.03G210500 or GLYMA.19G207400 or GLYMA.09G087000 or GLYMA.19G207300 or GLYMA.12G119200 or GLYMA.03G210200 or GLYMA.10G041900 or GLYMA.11G072200 or GLYMA.17G023900 or GLYMA.10G113100 or GLYMA.01G156600 or GLYMA.11G088200 or GLYMA.02G185300 or GLYMA.16G113100

2472. THROMBOXANE-A-SYNTHASE-RXN
   prostaglandin-H2 ⇌ thromboxane A2  (cytosol)
   Genes: GLYMA.14G096900 or GLYMA.06G052700 or GLYMA.04G052100

2473. THYKI-RXN
   ATP + thymidine → H+ + ADP + dTMP  (cytosol)
   Genes: GLYMA.13G025800 or GLYMA.15G116000 or GLYMA.20G059200 or GLYMA.09G011500

2474. THYMIDYLATESYN_RXN_m
   dUMP + METHYLENE-THF_m → 7,8-dihydrofolate monoglutamate + dTMP  (mitochondrion)
   Genes: GLYMA.12G041000 or GLYMA.06G010600 or GLYMA.11G115200 or GLYMA.04G010800 or G-7081

2475. TRIPHOSPHATASE-RXN
   H2O + PPPi → phosphate + diphosphate  (cytosol)
   Genes: GLYMA.17G107700 or GLYMA.18G285400 or GLYMA.02G096100 or GLYMA.13G163200

2476. TROPINE-DEHYDROGENASE-RXN
   NADP+ + tropine → H+ + NADPH + tropinone  (cytosol)
   Genes: GLYMA.18G036100 or GLYMA.11G222200 or GLYMA.12G059100 or GLYMA.11G135700 or GLYMA.07G136000 or GLYMA.18G186400 or GLYMA.18G186700 or GLYMA.12G059400 or GLYMA.11G222300 or GLYMA.11G135600 or GLYMA.07G136100 or GLYMA.12G059200 or GLYMA.11G221400 or GLYMA.07G136400 or GLYMA.18G186800 or GLYMA.07G136200 or GLYMA.11G222500 or GLYMA.11G222400 or GLYMA.18G187000 or GLYMA.12G059300 or GLYMA.18G035100 or GLYMA.18G035200

2477. TROPINONE-REDUCTASE-RXN
   NADP+ + pseudotropine → H+ + NADPH + tropinone  (cytosol)
   Genes: GLYMA.11G222200 or GLYMA.12G059100 or GLYMA.11G135700 or GLYMA.12G059400 or GLYMA.11G222300 or GLYMA.11G135600 or GLYMA.12G059200 or GLYMA.11G221400 or GLYMA.11G222500 or GLYMA.11G222400 or GLYMA.12G059300 or GLYMA.18G035100 or GLYMA.18G035200

2478. TRYPSYN-RXN
   L-Serine + (1S,2R)-1-C-(indol-3-yl)glycerol 3-phosphate → H2O + D-glyceraldehyde 3-phosphate + L-Tryptophan  (cytosol)
   Genes: GLYMA.03G158400 or GLYMA.18G102800 or GLYMA.09G101000 or GLYMA.19G160800 or GLYMA.08G312300 or GLYMA.19G042400 or GLYMA.11G003500 or GLYMA.13G049500

2479. UDPKIN-RXN
   UDP + ATP → ADP + UTP  (cytosol)
   Genes: GLYMA.05G045200 or GLYMA.07G115900 or GLYMA.03G109500 or GLYMA.17G127400

2480. UDPKIN-RXN
   ATP + UDP → ADP + UTP  (mitochondrion)
   Genes: GLYMA.05G045200 or GLYMA.07G115900 or GLYMA.03G109500 or GLYMA.17G127400

2481. UDPKIN-RXN
   ATP + UDP → ADP + UTP  (plastid)
   Genes: GLYMA.05G045200 or GLYMA.07G115900 or GLYMA.03G109500 or GLYMA.17G127400

2482. URATE-OXIDASE-RXN
   H2O + oxygen + Urate → 5-hydroxyisourate + hydrogen peroxide  (peroxisome)
   Genes: GLYMA.19G024800 or GLYMA.U032500 or GLYMA.20G072400

2483. 3.5.2.17-RXN
   H2O + 5-hydroxyisourate → H+ + 2-oxo-4-hydroxy-4-carboxy-5-ureidoimidazoline  (peroxisome)
   Genes: GLYMA.14G211700 or GLYMA.02G018700 or GLYMA.16G080700 or GLYMA.03G093200 or GLYMA.02G155800 or GLYMA.02G155700 or G-10283

2484. RXN-6201
   H+ + 2-oxo-4-hydroxy-4-carboxy-5-ureidoimidazoline → CARBON-DIOXIDE_x + S-ALLANTOIN_x  (peroxisome)
   Genes: GLYMA.16G080700 or GLYMA.03G093200

2485. VICIANIN-BETA-GLUCOSIDASE-RXN
   H2O + R-vicianin → (R)-mandelonitrile + vicianose  (cytosol)
   Genes: GLYMA.08G150300 or GLYMA.15G270900 or GLYMA.15G271000 or GLYMA.08G150400 or GLYMA.08G150500

2486. MANDELONITRILE-LYASE-RXN
   (R)-mandelonitrile → benzaldehyde + hydrogen cyanide  (cytosol)
   Genes: GLYMA.18G113700 or GLYMA.07G003300

2487. BENZALDEHYDE-DEHYDROGENASE-NAD+-RXN
   NAD + H2O + benzaldehyde → 2 H+ + NADH + benzoate  (cytosol)
   Genes: GLYMA.01G031500 or GLYMA.19G010800 or GLYMA.18G137300 or GLYMA.08G288000 or GLYMA.02G034000 or GLYMA.13G170600 or GLYMA.17G091000

2488. BENZALDEHYDE-DEHYDROGENASE-NADP+-RXN
   NADP+ + H2O + benzaldehyde → 2 H+ + NADPH + benzoate  (cytosol)

2489. RXN-8088
   oxygen + H2O + benzaldehyde → H+ + hydrogen peroxide + benzoate  (cytosol)
   Genes: GLYMA.02G272200 or GLYMA.14G045100 or GLYMA.02G272400

2490. RXN1G_363_c
   a (R)-3-hydroxybehenoyl-[acp] → H2O + a trans-docos-2-enoyl-[acp]  (cytosol)

2491. ADENOSINETRIPHOSPHATASE_RXN_c
   H2O + ATP → H+ + phosphate + ADP  (cytosol)
   Genes: GLYMA.02G107700 or GLYMA.01G154700 or GLYMA.01G047100 or GLYMA.11G089700 or GLYMA.10G229400 or GLYMA.05G212900 or GLYMA.02G155000 or GLYMA.15G112100 or GLYMA.05G047400 or GLYMA.04G232100 or GLYMA.01G223100 or GLYMA.11G101600 or GLYMA.17G129200 or GLYMA.09G127000 or GLYMA.10G019400 or GLYMA.08G019400 or GLYMA.11G020300 or GLYMA.02G155100 or GLYMA.04G194900 or GLYMA.12G027500 or GLYMA.10G019300 or GLYMA.06G171000 or GLYMA.20G163900 or GLYMA.16G173700 or GLYMA.06G132800 or GLYMA.14G117800 or GLYMA.16G174900 or GLYMA.15G170600 or GLYMA.17G107700 or GLYMA.04G218900 or GLYMA.09G064300 or GLYMA.06G146900 or GLYMA.18G285400 or GLYMA.20G066600 or GLYMA.02G096100 or GLYMA.14G003100 or GLYMA.19G101400 or GLYMA.13G158600 or GLYMA.15G184500 or GLYMA.17G112700 or GLYMA.07G161200 or GLYMA.12G177500 or GLYMA.13G323200 or GLYMA.11G194700 or GLYMA.12G137400 or GLYMA.13G002500 or GLYMA.12G123200 or GLYMA.12G079400 or GLYMA.14G113000 or GLYMA.13G163200 or GLYMA.01G158800 or GLYMA.08G087300 or GLYMA.09G052000 or GLYMA.05G132900 or GLYMA.15G158300 or GLYMA.05G117300 or GLYMA.05G117400 or GLYMA.15G053500 or GLYMA.08G013600 or GLYMA.08G179000 or GLYMA.08G072400 or GLYMA.19G140000 or GLYMA.20G163500 or GLYMA.10G229800 or GLYMA.07G231400 or GLYMA.20G040400 or GLYMA.04G211800 or GLYMA.09G055600 or GLYMA.17G060400 or GLYMA.13G099600

2492. ESTRADIOL_17_BETA_DEHYDROGENASE_RXN_NADP_c
   NADP+ + 17beta;-estradiol → H+ + NADPH + estrone  (cytosol)
   Genes: GLYMA.05G203300 or GLYMA.05G203400 or GLYMA.01G227900 or GLYMA.08G010800 or GLYMA.11G057800 or GLYMA.06G216900 or GLYMA.09G056500 or GLYMA.05G203200 or GLYMA.12G163000 or GLYMA.11G015100

2493. 1_1_1_51_RXN_NADP_c
   NADP+ + testosterone → H+ + NADPH + androst-4-ene-3,17-dione  (cytosol)
   Genes: GLYMA.03G222600 or GLYMA.19G219800 or GLYMA.03G222700

2494. TRANS-RXN0-200_EXP_1
   → H+ + Zn2+  (cytosol)

2495. RXN0_1132_p
   NAD+ + Enzyme-N6-dihydrolipoyl-L-lysine_p → H+ + NADH + Enzyme-N6-lipoyl-L-lysine_p  (plastid)

2496. 1.1.1.255-RXN
   NAD + D-mannitol → H+ + NADH + aldehydo-D-mannose  (cytosol)

2497. RXN-14500
   aldehydo-D-mannose ⇌ D-mannopyranose  (cytosol)

2498. MANNKIN-RXN
   ATP + D-mannopyranose → H+ + ADP + alpha;-D-mannose 6-phosphate  (cytosol)
   Genes: GLYMA.17G182400 or GLYMA.09G144600 or GLYMA.17G257800 or GLYMA.14G218800

2499. MANNOSE-6-PHOSPHATE-6-REDUCTASE-RXN
   H+ + NADPH + alpha;-D-mannose 6-phosphate → NADP+ + D-mannitol 1-phosphate  (cytosol)
   Genes: GLYMA.12G036700

2500. MANNITOL-1-PHOSPHATASE-RXN
   H2O + D-mannitol 1-phosphate → D-mannitol + phosphate  (cytosol)

2501. PHOSMANMUT-RXN
   alpha;-D-mannose 6-phosphate → alpha;-D-mannose 1-phosphate  (cytosol)
   Genes: GLYMA.20G018000 or GLYMA.10G210700 or GLYMA.20G179900 or GLYMA.09G262400 or GLYMA.18G229800

2502. RXN-14815
   alpha;-D-mannose 6-phosphate ⇌ beta;-D-mannose 6-phosphate  (cytosol)
   Genes: GLYMA.01G173300 or GLYMA.19G252700 or GLYMA.01G223900 or GLYMA.19G003300 or GLYMA.07G003000 or GLYMA.08G223600 or GLYMA.19G057200 or GLYMA.15G163600 or GLYMA.03G255100 or GLYMA.09G057300 or GLYMA.17G061300 or GLYMA.13G098500 or GLYMA.11G069800 or GLYMA.11G019200 or GLYMA.18G157000

2503. RXN-14501
   aldehydo-D-mannose → beta;-D-mannose  (cytosol)

2504. 1.14.99.33-RXN
   H+ + NADPH + oxygen + Linoleate → NADP+ + 2 H2O + crepenynate  (cytosol)
   Genes: GLYMA.07G151300 or GLYMA.01G120400 or GLYMA.18G202600 or GLYMA.01G071800 or GLYMA.03G056700

2505. 1.14.99.33-RXN
   H+ + NADH + oxygen + Linoleate → NAD + 2 H2O + crepenynate  (cytosol)
   Genes: GLYMA.07G151300 or GLYMA.01G120400 or GLYMA.18G202600 or GLYMA.01G071800 or GLYMA.03G056700

2506. 1.3.7.4-RXN
   2 H+ + biliverdin-IX-alpha; + 2 a reduced ferredoxin → (3Z)-phytochromobilin + 2 an oxidized ferredoxin  (cytosol)
   Genes: GLYMA.14G136300 or GLYMA.02G304700 or GLYMA.14G009100

2507. RXN-13968
   (3Z)-phytochromobilin ⇌ (3E)-phytochromobilin  (cytosol)

2508. 1.6.5.4-RXN
   NADH + 2 monodehydroascorbate radical → H+ + NAD+ + 2 L-ascorbate  (peroxisome)
   Genes: GLYMA.06G264600 or GLYMA.09G249200 or GLYMA.13G286600 or GLYMA.06G039900 or GLYMA.13G251200 or GLYMA.19G184600 or GLYMA.14G222500 or GLYMA.10G114400 or GLYMA.16G042700 or GLYMA.04G038900 or GLYMA.06G195100 or GLYMA.04G167500 or GLYMA.06G266700 or GLYMA.18G243200 or GLYMA.10G224100 or GLYMA.09G273200 or GLYMA.12G215000 or GLYMA.12G136400 or GLYMA.19G109400 or GLYMA.11G073000 or GLYMA.18G255400 or GLYMA.01G170300 or GLYMA.01G041100 or GLYMA.09G240800 or GLYMA.17G254200 or GLYMA.01G041200 or GLYMA.03G001800 or GLYMA.10G067500 or GLYMA.18G127400 or GLYMA.04G028500 or GLYMA.02G023000 or GLYMA.06G028600 or GLYMA.11G209100 or GLYMA.01G040700 or GLYMA.09G240900 or GLYMA.15G063100 or GLYMA.18G255200 or GLYMA.16G220500 or GLYMA.09G241000 or GLYMA.05G211500 or GLYMA.18G215900 or GLYMA.08G295600 or GLYMA.08G017800 or GLYMA.02G023100 or GLYMA.19G061200 or GLYMA.14G070500 or GLYMA.16G073100 or GLYMA.02G023400 or GLYMA.18G255300

2509. Ascorbic acid peroxidase
   H+ + L-ascorbate + hydrogen peroxide → L-dehydro-ascorbate + 2 H2O  (peroxisome)
   Genes: GLYMA.U021900 or GLYMA.12G073100

2510. 1.8.5.1-RXN
   L-dehydro-ascorbate + 2 glutathione → H+ + L-ascorbate + glutathione disulfide  (peroxisome)
   Genes: GLYMA.18G040100 or GLYMA.11G216400 or GLYMA.20G240300 or GLYMA.14G096700 or GLYMA.09G280900 or GLYMA.06G052600 or GLYMA.15G010700 or GLYMA.04G051900 or GLYMA.02G263800 or GLYMA.08G209900 or GLYMA.17G227700 or GLYMA.14G057300 or GLYMA.13G363100 or GLYMA.07G032600 or GLYMA.03G056300 or GLYMA.10G291100

2511. L-ascorbate peroxidase
   2 H+ + 2 L-ascorbate + hydrogen peroxide → 2 monodehydroascorbate radical + 2 H2O  (peroxisome)
   Genes: GLYMA.02G209000 or GLYMA.19G103900 or GLYMA.15G180400 or GLYMA.01G162400 or GLYMA.14G177200 or GLYMA.12G073100 or GLYMA.12G032300 or GLYMA.10G072600 or GLYMA.04G248300 or GLYMA.01G164600 or GLYMA.11G107200 or GLYMA.01G164700 or GLYMA.06G114400 or GLYMA.11G078400 or GLYMA.19G051400 or GLYMA.U021900 or GLYMA.11G080900 or GLYMA.06G068200

2512. monodehydroascorbate reductase (NADPH)
   2 monodehydroascorbate radical + NADPH → H+ + 2 L-ascorbate + NADP+  (peroxisome)
   Genes: GLYMA.10G067500 or GLYMA.11G209100

2513. L-ascorbate peroxidase
   2 monodehydroascorbate radical → H+ + L-ascorbate + L-dehydro-ascorbate  (peroxisome)

2514. GLUTATHIONE-REDUCT-NADPH-RXN
   H+ + glutathione disulfide + NADPH → 2 glutathione + NADP+  (peroxisome)
   Genes: GLYMA.07G250600 or GLYMA.05G163500 or GLYMA.16G155700 or GLYMA.10G032100 or GLYMA.02G142000 or GLYMA.02G074200 or GLYMA.02G141800

2515. 2.7.1.133-RXN
   D-myo-inositol (1,3,4)-trisphosphate + ATP → H+ + ADP + D-myo-inositol (1,3,4,6)-tetrakisphosphate  (cytosol)
   Genes: GLYMA.09G206100 or GLYMA.10G255000 or GLYMA.17G089000 or GLYMA.06G089800 or GLYMA.20G136300 or GLYMA.18G038800 or GLYMA.16G092200 or GLYMA.04G088000 or GLYMA.11G218500

2516. 2.7.1.140-RXN
   ATP + D-myo-inositol (1,3,4,6)-tetrakisphosphate → H+ + ADP + D-myo-inositol 1,3,4,5,6-pentakisphosphate  (cytosol)

2517. inositol tetraphosphate phosphomutase
   D-myo-inositol (1,3,4,6)-tetrakisphosphate → D-myo-inositol (1,3,4,5)-tetrakisphosphate  (cytosol)
   Genes: GLYMA.18G038800 or GLYMA.11G218500

2518. RXN-7184
   ATP + D-myo-inositol (1,3,4,5)-tetrakisphosphate → H+ + ADP + D-myo-inositol 1,3,4,5,6-pentakisphosphate  (cytosol)

2519. RXN-8730
   H2O + D-myo-inositol (1,3,4,5)-tetrakisphosphate → phosphate + D-myo-inositol (1,3,4)-trisphosphate  (cytosol)
   Genes: GLYMA.17G000600 or GLYMA.07G273800 or GLYMA.14G148400 or GLYMA.16G161500 or GLYMA.07G107000 or GLYMA.20G033400 or GLYMA.11G007800 or GLYMA.01G200500 or GLYMA.13G132700 or GLYMA.17G178700 or GLYMA.02G078700 or GLYMA.11G041600 or GLYMA.17G247600 or GLYMA.03G081200 or GLYMA.09G285200 or GLYMA.08G093200 or GLYMA.10G221000 or GLYMA.20G170500 or GLYMA.05G070400 or GLYMA.09G074600 or GLYMA.01G235300 or GLYMA.15G253900 or GLYMA.14G077900 or GLYMA.20G148600 or GLYMA.20G000800 or GLYMA.05G180400 or GLYMA.17G153000

2520. 2.7.1.139-RXN
   D-myo-inositol (1,3,4)-trisphosphate + ATP → H+ + ADP + D-myo-inositol (1,3,4,5)-tetrakisphosphate  (cytosol)
   Genes: GLYMA.09G206100 or GLYMA.10G255000 or GLYMA.17G089000 or GLYMA.06G089800 or GLYMA.20G136300 or GLYMA.18G038800 or GLYMA.16G092200 or GLYMA.04G088000 or GLYMA.11G218500

2521. RXN-7185
   ATP + D-myo-inositol (1,3,4,6)-tetrakisphosphate → H+ + ADP + 1D-myo-inositol (1,2,3,4,6)-pentakisphosphate  (cytosol)
   Genes: GLYMA.04G030000 or GLYMA.14G072200 or GLYMA.06G030100

2522. 6.3.2.7-RXN
   L-lysine + ATP + UDP-N-acetylmuramoyl-L-alanyl--D-glutamate → H+ + phosphate + ADP + UDP-N-acetylmuramoyl-L-alanyl-gamma;-D-glutamyl-L-lysine  (cytosol)
   Genes: GLYMA.05G208600 or GLYMA.08G015200

2523. ALPHA-AMYL-RXN
   H2O + 5 STARCH → Maltopentaose  (plastid)
   Genes: GLYMA.14G082700 or GLYMA.15G016000 or GLYMA.10G087400 or GLYMA.18G125300 or GLYMA.08G244900 or GLYMA.08G296800 or GLYMA.02G020500 or GLYMA.14G222600 or GLYMA.17G242400

2524. BILIRUBIN-OXIDASE-RXN
   oxygen + 2 bilirubin → 2 H2O + 2 biliverdin-IX-alpha;  (cytosol)
   Genes: GLYMA.20G126500 or GLYMA.10G263800

2525. BILIVERDIN-REDUCTASE-RXN
   H+ + NADPH + biliverdin-IX-alpha; → NADP+ + bilirubin  (cytosol)

2526. BILIVERDIN-REDUCTASE-RXN
   H+ + NADH + biliverdin-IX-alpha; → NAD + bilirubin  (cytosol)

2527. FLAVONADPREDUCT_RXN_c
   H+ + NADP+ + 2 a reduced ferredoxin → NADPH + 2 an oxidized ferredoxin  (cytosol)
   Genes: GLYMA.11G077600 or GLYMA.16G127300 or GLYMA.02G047600

2528. GLUC1PADENYLTRANS-RXN
   H+ + ATP + alpha;-D-glucose 1-phosphate → diphosphate + ADP-alpha;-D-glucose  (plastid)
   Genes: GLYMA.01G079600 or GLYMA.07G258500 or GLYMA.17G015600 or GLYMA.03G226100 or GLYMA.02G304500 or GLYMA.12G042400 or GLYMA.14G009300 or GLYMA.04G030300 or GLYMA.19G223100 or GLYMA.06G011700 or GLYMA.11G116600 or GLYMA.04G011900 or GLYMA.06G030400 or GLYMA.14G072500 or GLYMA.17G252500

2529. GLYCOGENSYN_RXN_p
   ADP-alpha;-D-glucose → H+ + ADP + STARCH  (plastid)
   Genes: GLYMA.09G203700 or GLYMA.14G143800 or GLYMA.05G127800 or GLYMA.13G204700 or GLYMA.13G062700 or GLYMA.01G019100 or GLYMA.10G127300 or GLYMA.18G260100 or GLYMA.19G022900 or GLYMA.06G129400 or GLYMA.07G260500 or GLYMA.14G120500 or GLYMA.04G235200 or GLYMA.08G082600 or GLYMA.15G108000

2530. MALTODEXGLUCOSID-RXN
   H2O + STARCH → beta-D-Glucose  (plastid)
   Genes: GLYMA.04G123900 or GLYMA.15G133600 or GLYMA.09G028000 or GLYMA.15G133700 or GLYMA.15G133800 or GLYMA.03G127200 or GLYMA.05G146500 or GLYMA.08G103200 or GLYMA.05G146400 or GLYMA.11G155700

2531. GLUCOKIN-RXN
   ATP + beta-D-Glucose → H+ + ADP + beta;-D-glucose 6-phosphate  (plastid)
   Genes: GLYMA.05G110500 or GLYMA.17G156200

2532. PHOSPHOGLUCMUT-RXN
   alpha;-D-glucose 1-phosphate ⇌ beta;-D-glucose 6-phosphate  (plastid)
   Genes: GLYMA.10G241000 or GLYMA.20G153600

2533. RXN-1827
   H2O + 2 STARCH → Maltose  (plastid)
   Genes: GLYMA.08G025500 or GLYMA.01G203400 or GLYMA.09G168300 or GLYMA.05G219200 or GLYMA.13G215000 or GLYMA.13G305300 or GLYMA.18G232400 or GLYMA.12G102900 or GLYMA.15G098100 or GLYMA.05G068000 or GLYMA.01G151800 or GLYMA.17G150100 or GLYMA.09G260100 or GLYMA.06G301500 or GLYMA.09G217000 or GLYMA.12G197100 or GLYMA.13G305200 or GLYMA.11G039400 or GLYMA.16G217900

2534. RXN0-5181
   H2O + 6 STARCH → maltohexaose  (plastid)
   Genes: GLYMA.15G016000 or GLYMA.10G087400 or GLYMA.18G125300 or GLYMA.08G244900 or GLYMA.08G296800 or GLYMA.02G020500 or GLYMA.14G222600 or GLYMA.17G242400

2535. RXN0-5184
   phosphate + STARCH → alpha;-D-glucose 1-phosphate  (plastid)
   Genes: GLYMA.19G028400 or GLYMA.20G026700 or GLYMA.20G029800 or GLYMA.18G067200 or GLYMA.13G057800 or GLYMA.13G235600 or GLYMA.08G334000

2536. RXN-10770
   H2O + ADP-alpha;-D-glucose → 2 H+ + AMP + alpha;-D-glucose 1-phosphate  (plastid)
   Genes: GLYMA.05G054900 or GLYMA.05G054800

2537. HYDROHEX-RXN
   (13S)-HPODE → hexanal + (9Z)-12-oxo-dodec-9-enoate  (cytosol)
   Genes: GLYMA.12G191400

2538. LINOLEOYL-RXN
   H2O + linoleoyl-CoA → H+ + coenzyme A + Linoleate  (cytosol)
   Genes: GLYMA.05G208900 or GLYMA.08G015600

2539. linoleate 13S-lipoxygenase
   oxygen + Linoleate → (13S)-HPODE  (cytosol)
   Genes: GLYMA.08G189100 or GLYMA.13G075900 or GLYMA.20G053700 or GLYMA.07G034800 or GLYMA.13G030300 or GLYMA.13G347600 or GLYMA.20G054100 or GLYMA.07G039900 or GLYMA.19G263300 or GLYMA.20G054000 or GLYMA.11G130200 or GLYMA.16G008700 or GLYMA.07G034900 or GLYMA.12G054700 or GLYMA.13G239000 or GLYMA.15G074300 or GLYMA.08G102900 or GLYMA.07G196800 or GLYMA.11G197500 or GLYMA.U039300 or GLYMA.03G264300 or GLYMA.11G130300

2540. RXN-8495
   oxygen + Linoleate → (9S)-HPODE  (cytosol)
   Genes: GLYMA.07G006700 or GLYMA.20G234400 or GLYMA.08G189700 or GLYMA.08G189800 or GLYMA.08G189500 or GLYMA.15G233300 or GLYMA.08G189300 or GLYMA.05G098600 or GLYMA.08G189400 or GLYMA.04G105900 or GLYMA.15G026400 or GLYMA.20G144600 or GLYMA.07G007100 or GLYMA.07G006900 or GLYMA.13G347700 or GLYMA.16G096200 or GLYMA.03G091000 or GLYMA.07G006800 or GLYMA.08G189200 or GLYMA.13G347500 or GLYMA.10G249100 or GLYMA.08G189600 or GLYMA.13G347800 or GLYMA.10G153900 or GLYMA.16G082600 or GLYMA.14G173500 or GLYMA.15G026300 or GLYMA.15G026500 or GLYMA.07G007000 or GLYMA.04G105500 or GLYMA.03G237300 or GLYMA.07G034800 or GLYMA.07G034900 or GLYMA.07G177800 or GLYMA.08G189100

2541. RXN-8496
   (9S)-HPODE → H2O + colneleate  (cytosol)
   Genes: GLYMA.12G047600

2542. RXN-8499
   (9S)-HPODE → H2O + 9,10-epoxy-10,12Z-octadecadienoate  (cytosol)
   Genes: GLYMA.07G162900 or GLYMA.11G122700

2543. RXN-8501
   H2O + 9,10-epoxy-10,12Z-octadecadienoate → alpha;-ketol  (cytosol)

2544. RXN-9673
   coenzyme A + Linoleate + ATP → diphosphate + AMP + linoleoyl-CoA  (cytosol)
   Genes: GLYMA.11G017900 or GLYMA.01G225200 or GLYMA.05G216600 or GLYMA.10G010800 or GLYMA.13G010100 or GLYMA.12G146300 or GLYMA.03G221400 or GLYMA.11G122500 or GLYMA.20G060100 or GLYMA.19G059400 or GLYMA.14G149700 or GLYMA.13G079900 or GLYMA.07G161900 or GLYMA.07G116200 or GLYMA.12G047400 or GLYMA.03G092900 or GLYMA.08G022400 or GLYMA.06G112900 or GLYMA.20G143900 or GLYMA.20G060300 or GLYMA.19G218300 or GLYMA.15G220900 or GLYMA.20G007900 or GLYMA.05G087900 or GLYMA.02G010300 or GLYMA.10G249700 or GLYMA.10G092900

2545. RXN-9703
   H+ + NADPH + oxygen + Linoleate → NADP+ + H2O + (+)-vernolate  (cytosol)
   Genes: GLYMA.09G215600 or GLYMA.17G015400 or GLYMA.12G013700 or GLYMA.20G018600 or GLYMA.07G258800 or GLYMA.20G018800 or GLYMA.07G220400 or GLYMA.20G188000 or GLYMA.10G202400 or GLYMA.20G018900 or GLYMA.07G220500 or GLYMA.07G220300 or GLYMA.09G223200

2546. RXN-9703
   H+ + NADH + oxygen + Linoleate → NAD + H2O + (+)-vernolate  (cytosol)
   Genes: GLYMA.09G215600 or GLYMA.17G015400 or GLYMA.12G013700 or GLYMA.20G018600 or GLYMA.07G258800 or GLYMA.20G018800 or GLYMA.07G220400 or GLYMA.20G188000 or GLYMA.10G202400 or GLYMA.20G018900 or GLYMA.07G220500 or GLYMA.07G220300 or GLYMA.09G223200

2547. LYSDECARBOX-RXN
   H+ + L-lysine → CO2 + cadaverine  (cytosol)

2548. LYSINE-N-ACETYLTRANSFERASE-RXN
   L-lysine + acetyl phosphate → H+ + phosphate + N6-acetyl-L-lysine  (cytosol)
   Genes: GLYMA.03G140200

2549. PMPOXI-RXN
   oxygen + H2O + pyridoxamine 5'-phosphate → hydrogen peroxide + pyridoxal 5'-phosphate + ammonium  (cytosol)
   Genes: GLYMA.06G095500 or GLYMA.16G023100 or GLYMA.04G093600

2550. PNKIN-RXN
   ATP + pyridoxine → H+ + ADP + pyridoxine 5'-phosphate  (cytosol)
   Genes: GLYMA.11G218700 or GLYMA.18G038600

2551. PNPOXI-RXN
   oxygen + pyridoxine 5'-phosphate → hydrogen peroxide + pyridoxal 5'-phosphate  (cytosol)
   Genes: GLYMA.06G095500 or GLYMA.16G023100 or GLYMA.04G093600

2552. RXN-14181
   H2O + pyridoxine 5'-phosphate → phosphate + pyridoxine  (cytosol)

2553. PYRAMKIN-RXN
   ATP + pyridoxamine → H+ + ADP + pyridoxamine 5'-phosphate  (cytosol)
   Genes: GLYMA.11G218700 or GLYMA.18G038600

2554. RXN-14046
   H2O + pyridoxamine 5'-phosphate → phosphate + pyridoxamine  (cytosol)

2555. RXN-11325
   H+ + NADPH + oxygen + decanoate → NADP+ + H2O + omega;-hydroxycaprate  (cytosol)

2556. pyrethrin I synthase
   (1R,3R)-chrysanthemoyl CoA + (S)-pyrethrolone → coenzyme A + pyrethrin I  (cytosol)
   Genes: GLYMA.15G183000 or GLYMA.15G182900 or GLYMA.09G074000 or GLYMA.11G209900 or GLYMA.19G262900 or GLYMA.03G193600 or GLYMA.09G073800 or GLYMA.19G262800 or GLYMA.19G193500 or GLYMA.16G066900

2557. pyrethrin I hydrolase
   H2O + pyrethrin I → H+ + (S)-pyrethrolone + (1R)-trans-chrysanthemate  (cytosol)
   Genes: GLYMA.15G183000 or GLYMA.15G182900 or GLYMA.09G074000 or GLYMA.11G209900 or GLYMA.19G262900 or GLYMA.03G193600 or GLYMA.09G073800 or GLYMA.19G262800 or GLYMA.19G193500 or GLYMA.16G066900

2558. RXN-13614
   coenzyme A + ATP + decanoate → diphosphate + AMP + decanoyl-CoA  (cytosol)

2559. decanoyl-CoA hydrolase
   H2O + decanoyl-CoA → H+ + coenzyme A + decanoate  (cytosol)

2560. delphinidin 3-glucoside rhamnosyltransferase
   UDP-L-rhamnose + delphinidin-3-O-beta;-D-glucoside → H+ + UDP + delphinidin 3-O-rutinoside  (cytosol)

2561. delphinidin 3-rutinoside 7-glucosyltransferase
   delphinidin 3-O-rutinoside + 1-O-4-hydroxybenzoyl-beta;-D-glucose → H+ + 4-hydroxybenzoate + delphinidin 3-O-rutinoside-7-O-glucoside  (cytosol)

2562. delphinidin3-rutinoside 7-glucoside acyltransferase
   delphinidin 3-O-rutinoside-7-O-glucoside + 1-O-4-hydroxybenzoyl-beta;-D-glucose → beta;-D-glucose + delphinidin 3-O-rutinoside-7-O-(6-O-(p-hydroxybenzoyl)-glucoside)  (cytosol)
   Genes: GLYMA.20G043400 or GLYMA.13G075200

2563. delphinidin 3-rutinoside 7-p-hydroxybenzoyl-(glucosyl)-glucosyltransferase
   1-O-4-hydroxybenzoyl-beta;-D-glucose + delphinidin 3-O-rutinoside-7-O-(6-O-(p-hydroxybenzoyl)-glucoside) → H+ + 4-hydroxybenzoate + delphinidin 3-O-rutinoside-7-O-(6-O-(4-O-(glucosyl)-oxybenzoyl)-glucoside)  (cytosol)

2564. delphinidin 3-O-rutinoside-7-O-(6-O-(4-O-(glucosyl)-oxybenzoyl)-glucoside acyltransferase
   1-O-4-hydroxybenzoyl-beta;-D-glucose + delphinidin 3-O-rutinoside-7-O-(6-O-(4-O-(glucosyl)-oxybenzoyl)-glucoside) → beta;-D-glucose + violdelphin  (cytosol)
   Genes: GLYMA.20G043400 or GLYMA.13G075200

2565. RXN-5481
   H+ + NADPH + UDP-4-dehydro-6-deoxy-D-glucose → NADP+ + UDP-L-rhamnose  (cytosol)
   Genes: GLYMA.05G050500 or GLYMA.01G215400 or GLYMA.17G132500

2566. RXN-6742
   S-adenosyl-L-methionine + chavicol → H+ + S-adenosyl-L-homocysteine + methylchavicol  (cytosol)

2567. RXN-7062
   UDP-alpha;-D-glucose + curcumin → H+ + UDP + curcumin monoglucoside  (cytosol)
   Genes: GLYMA.02G105200

2568. RXN-7063
   UDP-alpha;-D-glucose + curcumin monoglucoside → H+ + UDP + curcumin diglucoside  (cytosol)
   Genes: GLYMA.02G105200

2569. RXN-7065
   UDP-alpha;-D-glucose + curcumin diglucoside → H+ + UDP + curcumin 4'-O-beta;-D-gentiobiosyl 4''-O-beta;-D-glucoside  (cytosol)

2570. RXN-7067
   UDP-alpha;-D-glucose + curcumin 4'-O-beta;-D-gentiobiosyl 4''-O-beta;-D-glucoside → H+ + UDP + curcumin 4',4''-O-beta;-D-digentiobioside  (cytosol)

2571. RXN-7064
   UDP-alpha;-D-glucose + curcumin monoglucoside → H+ + UDP + curcumin 4'-O-beta;-D-gentiobioside  (cytosol)

2572. RXN-7066
   UDP-alpha;-D-glucose + curcumin 4'-O-beta;-D-gentiobioside → H+ + UDP + curcumin 4'-O-beta;-D-gentiobiosyl 4''-O-beta;-D-glucoside  (cytosol)

2573. RXN-7569
   S-adenosyl-L-methionine + demethylphylloquinol → H+ + S-adenosyl-L-homocysteine + phylloquinol  (cytosol)
   Genes: GLYMA.12G220600 or GLYMA.06G249400 or GLYMA.12G148500 or GLYMA.01G028200 or GLYMA.02G037000

2574. RXN-7598
   S-adenosyl-L-methionine + 7-methylxanthine → H+ + S-adenosyl-L-homocysteine + theobromine  (cytosol)
   Genes: GLYMA.01G063100 or GLYMA.02G121000 or GLYMA.09G253800 or GLYMA.04G108800

2575. RXN-7815
   UDP-alpha;-D-glucose + delphinidin → UDP + delphinidin-3-O-beta;-D-glucoside  (cytosol)

2576. RXN-8178
   UDP-alpha;-D-glucose + delphinidin-3-O-beta;-D-glucoside → H+ + UDP + delphinidin 3-O-sophoroside  (cytosol)
   Genes: GLYMA.12G131900 or GLYMA.12G132500 or GLYMA.13G289100 or GLYMA.13G289200 or GLYMA.12G120200 or GLYMA.12G212700 or GLYMA.18G085800 or GLYMA.12G212600 or GLYMA.13G254700 or GLYMA.06G285700 or GLYMA.13G289000 or GLYMA.08G332500

2577. delphinidin 3-O-glucoside 5-O-glucosyltransferase
   UDP-alpha;-D-glucose + delphinidin-3-O-beta;-D-glucoside → H+ + UDP + delphinidin 3,5-di-O-beta;-D-glucoside  (cytosol)

2578. RXN-8231
   UDP-alpha;-D-glucose + delphinidin 3,5-di-O-beta;-D-glucoside → H+ + UDP + delphinidin 3,3',5-tri-O-beta;-D-glucoside  (cytosol)

2579. RXN-8238
   S-adenosyl-L-methionine + norbixin → S-adenosyl-L-homocysteine + bixin  (cytosol)
   Genes: GLYMA.03G041900

2580. RXN-8239
   S-adenosyl-L-methionine + bixin → S-adenosyl-L-homocysteine + bixin dimethyl ester  (cytosol)
   Genes: GLYMA.03G041900

2581. RXN-8266
   UDP-alpha;-D-glucose + kaempferol-3-rhamnoside → UDP + kaempferol 3-O-rhamnoside-7-O-glucoside  (cytosol)
   Genes: GLYMA.03G187300 or GLYMA.03G187100 or GLYMA.01G099400 or GLYMA.03G187600

2582. RXN-8268
   UDP-alpha;-D-glucose + quercetin 3-O-rhamnoside → UDP + quercetin 3-O-rhamnoside-7-O-glucoside  (cytosol)
   Genes: GLYMA.03G187300 or GLYMA.03G187100 or GLYMA.01G099400 or GLYMA.03G187600

2583. RXN-8354
   UDP-alpha;-D-glucose + 6-hydroxyflavone → H+ + UDP + 6-O-beta;-D-glucosyl-6-hydroxyflavone  (cytosol)
   Genes: GLYMA.03G187300 or GLYMA.03G187100 or GLYMA.01G099400 or GLYMA.03G187600

2584. RXN-8355
   UDP-alpha;-D-glucose + 7-hydroxyflavone → H+ + UDP + 7-O-beta;-D-glucosyl-7-hydroxyflavone  (cytosol)
   Genes: GLYMA.03G187300 or GLYMA.03G187100 or GLYMA.01G099400 or GLYMA.03G187600

2585. crocetin glucosyltransferase
   UDP-alpha;-D-glucose + crocetin → UDP + beta;-D-glucosyl crocetin  (cytosol)
   Genes: GLYMA.08G107500 or GLYMA.18G003100 or GLYMA.05G150600 or GLYMA.05G150700 or GLYMA.08G107600

2586. crocetin glucosyltransferase
   UDP-alpha;-D-glucose + beta;-D-glucosyl crocetin → UDP + bis(beta;-D-glucosyl) crocetin  (cytosol)
   Genes: GLYMA.08G107500 or GLYMA.18G003100 or GLYMA.05G150600 or GLYMA.05G150700 or GLYMA.08G107600

2587. gentiobiosyl crocetin glucosyltransferase
   UDP-alpha;-D-glucose + beta;-D-gentiobiosyl crocetin → UDP + beta;-D-gentiobiosyl beta;-D-glucosyl crocetin  (cytosol)
   Genes: GLYMA.08G107500 or GLYMA.18G003100 or GLYMA.05G150600 or GLYMA.05G150700 or GLYMA.08G107600

2588. precorrin-1 C-methyltransferase
   S-adenosyl-L-methionine + precorrin-1 → S-adenosyl-L-homocysteine + precorrin-2  (cytosol)
   Genes: GLYMA.15G270200 or GLYMA.08G150800

2589. RXN-8700
   S-adenosyl-L-methionine + (S)-reticuline → H+ + S-adenosyl-L-homocysteine + (S)-laudanine  (cytosol)

2590. orcinol O-methyltransferase
   S-adenosyl-L-methionine + orcinol → H+ + S-adenosyl-L-homocysteine + 3-methoxy-5-hydroxytoluene  (cytosol)
   Genes: GLYMA.14G201000 or GLYMA.12G119600 or GLYMA.06G286700 or GLYMA.06G286600 or GLYMA.02G233100 or GLYMA.14G200700 or GLYMA.14G201100 or GLYMA.14G200900 or GLYMA.14G200800 or GLYMA.06G286200

2591. 3-methoxy-5-hydroxytoluene Omethyltransferase
   S-adenosyl-L-methionine + 3-methoxy-5-hydroxytoluene → H+ + S-adenosyl-L-homocysteine + 3,5-dimethoxytoluene  (cytosol)
   Genes: GLYMA.06G286700 or GLYMA.06G286600 or GLYMA.02G233100 or GLYMA.14G200700 or GLYMA.14G201100 or GLYMA.14G200900 or GLYMA.14G200800 or GLYMA.06G286200

2592. 3,5-dihydroxyanisole  O-methyltransferase
   S-adenosyl-L-methionine + 3,5-dihydroxyanisole → H+ + S-adenosyl-L-homocysteine + 3,5-dimethoxyphenol  (cytosol)
   Genes: GLYMA.14G201000 or GLYMA.12G119600 or GLYMA.16G196400 or GLYMA.13G091900 or GLYMA.09G143600 or GLYMA.10G238000 or GLYMA.17G068400 or GLYMA.20G156600 or GLYMA.12G109800 or GLYMA.14G200700 or GLYMA.06G286200 or GLYMA.06G295700 or GLYMA.11G256500 or GLYMA.06G286700 or GLYMA.14G201100 or GLYMA.06G286600 or GLYMA.14G200800 or GLYMA.14G200900 or GLYMA.02G233100

2593. 3,5-dimethoxyphenol O-methyltransferase
   S-adenosyl-L-methionine + 3,5-dimethoxyphenol → H+ + S-adenosyl-L-homocysteine + 1,3,5-trimethoxybenzene  (cytosol)
   Genes: GLYMA.16G196400 or GLYMA.13G091900 or GLYMA.09G143600 or GLYMA.10G238000 or GLYMA.17G068400 or GLYMA.20G156600 or GLYMA.12G109800 or GLYMA.14G200700 or GLYMA.06G286200 or GLYMA.06G295700 or GLYMA.11G256500 or GLYMA.06G286700 or GLYMA.14G201100 or GLYMA.06G286600 or GLYMA.14G200800 or GLYMA.14G200900 or GLYMA.02G233100

2594. RXN-9225
   S-adenosyl-L-methionine + 3-(all-trans-heptaprenyl)benzene-1,2-diol → H+ + S-adenosyl-L-homocysteine + 2-methoxy-6-(all-trans-heptaprenyl)phenol  (cytosol)

2595. 3-demethylubiquinone-7 3-O-methyltransferase
   S-adenosyl-L-methionine + 3-demethylubiquinol-7 → H+ + S-adenosyl-L-homocysteine + ubiquinol-7  (cytosol)

2596. RXN-9233
   S-adenosyl-L-methionine + 3-(all-trans-decaprenyl)benzene-1,2-diol → H+ + S-adenosyl-L-homocysteine + 2-methoxy-6-(all-trans-decaprenyl)phenol  (cytosol)

2597. 3-demethylubiquinone-10 3-O-methyltransferase
   S-adenosyl-L-methionine + 3-demethylubiquinol-10 → H+ + S-adenosyl-L-homocysteine + ubiquinol-10  (cytosol)

2598. RXN-9240
   S-adenosyl-L-methionine + 3-(all-trans-nonaprenyl)benzene-1,2-diol → H+ + S-adenosyl-L-homocysteine + 2-methoxy-6-(all-trans-nonaprenyl)phenol  (cytosol)

2599. octaprenyldihydroxybenzoate methyltransferase
   S-adenosyl-L-methionine + 3,4-dihydroxy-5-all-trans-octaprenylbenzoate → H+ + S-adenosyl-L-homocysteine + 3-methoxy-4-hydroxy-5-all-trans-octaprenylbenzoate  (cytosol)

2600. nonaprenyldihydroxybenzoate methyltransferase
   S-adenosyl-L-methionine + 3,4-dihydroxy-5-all-trans-nonaprenylbenzoate → H+ + S-adenosyl-L-homocysteine + 3-methoxy-4-hydroxy-5-all-trans-nonaprenylbenzoate  (cytosol)

2601. decaprenyldihydroxybenzoate methyltransferase
   S-adenosyl-L-methionine + 3,4-dihydroxy-5-all-trans-decaprenylbenzoate → H+ + S-adenosyl-L-homocysteine + 3-methoxy-4-hydroxy-5-all-trans-decaprenylbenzoate  (cytosol)

2602. heptaprenyldihydroxybenzoate methyltransferase
   S-adenosyl-L-methionine + 3,4-dihydroxy-5-all-trans-heptaprenylbenzoate → H+ + S-adenosyl-L-homocysteine + 3-methoxy-4-hydroxy-5-all-trans-heptaprenylbenzoate  (cytosol)

2603. RXN-9372
   UDP-alpha;-D-glucose + 7-deoxyloganetate → H+ + UDP + 7-deoxyloganate  (cytosol)
   Genes: GLYMA.01G022300 or GLYMA.04G109400 or GLYMA.04G109200 or GLYMA.18G266100 or GLYMA.04G109800 or GLYMA.08G244800 or GLYMA.04G109000 or GLYMA.01G021900 or GLYMA.01G021700

2604. trans-2,3-stearoyl-CoA-reductase (NADPH, B-specific)
   NADP+ + stearoyl-CoA → H+ + NADPH + trans-octadec-2-enoyl-CoA  (cytosol)

2605. RXN-95
   UDP-alpha;-D-glucose + dihydroconiferyl alcohol → H+ + UDP + dihydroconiferyl alcohol glucoside  (cytosol)

2606. Stearoyl-CoA hydrolase
   H2O + stearoyl-CoA → H+ + coenzyme A + stearate  (cytosol)
   Genes: GLYMA.18G232000 or GLYMA.18G232200 or GLYMA.09G260200 or GLYMA.03G009800 or GLYMA.07G071300 or GLYMA.18G232300 or GLYMA.18G232100

2607. Stearate_ACT_c
   coenzyme A + ATP + stearate → diphosphate + AMP + stearoyl-CoA  (cytosol)

2608. RXN3O-178
   S-adenosyl-L-methionine + zymosterol → H+ + S-adenosyl-L-homocysteine + fecosterol  (cytosol)
   Genes: GLYMA.12G009300 or GLYMA.10G090500 or GLYMA.12G009200 or GLYMA.15G276300 or GLYMA.01G149300 or GLYMA.14G057100 or GLYMA.11G072300 or GLYMA.16G074700 or GLYMA.08G362000 or GLYMA.09G019000 or GLYMA.16G074800 or GLYMA.16G105300 or GLYMA.09G280600 or GLYMA.02G263500 or GLYMA.09G213100

2609. RXNQT-4324
   UDP-alpha;-D-glucose + 5-methylthiopentylhydroximate → H+ + UDP + 4-methylthiobutyldesulfoglucosinolate  (cytosol)
   Genes: GLYMA.01G036000 or GLYMA.02G029900

2610. RXNQT-4325
   UDP-alpha;-D-glucose + 6-methylthiohexylhydroximate → H+ + UDP + 5-methylthiopentyldesulfoglucosinolate  (cytosol)
   Genes: GLYMA.01G036000 or GLYMA.02G029900

2611. RXNQT-4326
   UDP-alpha;-D-glucose + 7-methylthioheptylhydroximate → H+ + UDP + 6-methylthiohexyldesulfoglucosinolate  (cytosol)
   Genes: GLYMA.01G036000 or GLYMA.02G029900

2612. RXNQT-4327
   UDP-alpha;-D-glucose + 8-methylthiooctylhydroximate → H+ + UDP + 7-methylthioheptyldesulfoglucosinolate  (cytosol)
   Genes: GLYMA.01G036000 or GLYMA.02G029900

2613. RXNQT-4328
   UDP-alpha;-D-glucose + 9-methylthiononylhydroximate → H+ + UDP + 8-methylthiooctyldesulfoglucosinolate  (cytosol)
   Genes: GLYMA.01G036000 or GLYMA.02G029900

2614. RXNQT-4398
   UDP-alpha;-D-glucose + castasterone → H+ + UDP + castasterone-23-O-glucoside  (cytosol)
   Genes: GLYMA.19G187400 or GLYMA.18G274400 or GLYMA.03G187200 or GLYMA.19G187700 or GLYMA.10G062600 or GLYMA.19G187000 or GLYMA.03G187400 or GLYMA.19G187500 or GLYMA.19G187100 or GLYMA.10G062300 or GLYMA.16G073900

2615. SAMDECARB-RXN
   H+ + S-adenosyl-L-methionine → CO2 + S-adenosyl 3-(methylthio)propylamine  (cytosol)
   Genes: GLYMA.13G211700 or GLYMA.15G101000 or GLYMA.01G071300 or GLYMA.02G128000 or GLYMA.18G278800 or GLYMA.17G070500 or GLYMA.08G255800 or GLYMA.17G020300 or GLYMA.07G254000

2616. TOCOPHEROL-O-METHYLTRANSFERASE-RXN
   S-adenosyl-L-methionine + gamma;-tocopherol → H+ + S-adenosyl-L-homocysteine + alpha;-tocopherol  (cytosol)
   Genes: GLYMA.06G283500 or GLYMA.04G243900 or GLYMA.12G014200 or GLYMA.09G222800 or GLYMA.12G014300

2617. UDP-GLUCOSE-46-DEHYDRATASE-RXN
   UDP-alpha;-D-glucose → H2O + UDP-4-dehydro-6-deoxy-D-glucose  (cytosol)
   Genes: GLYMA.12G234300 or GLYMA.13G264500 or GLYMA.08G309800 or GLYMA.14G136400 or GLYMA.15G210300 or GLYMA.08G148100 or GLYMA.18G106300 or GLYMA.17G196900 or GLYMA.05G061100

2618. UGD-RXN
   2 NAD + H2O + UDP-alpha;-D-glucose → 3 H+ + 2 NADH + UDP-alpha;-D-glucuronate  (cytosol)
   Genes: GLYMA.01G057100 or GLYMA.13G057700 or GLYMA.02G115400 or GLYMA.20G026400 or GLYMA.05G022600 or GLYMA.17G077000 or GLYMA.08G243000 or GLYMA.14G115200 or GLYMA.18G265100 or GLYMA.19G028500

2619. uroporphyrinogen-III C-methyltransferase
   S-adenosyl-L-methionine + uroporphyrinogen-III → H+ + S-adenosyl-L-homocysteine + precorrin-1  (cytosol)
   Genes: GLYMA.15G270200 or GLYMA.08G150800